A KEGG organism pathway
Organism: Hydrogenophaga sp. ANAO-22 (Prokaryotes > Bacteria > Betaproteobacteria > Hydrogenophaga)
Projected from a reference pathway through KEGG orthologs, so not all of it need apply to this organism.

Genes:
- rpoB (ABSY19_11270): (GenBank) DNA-directed RNA polymerase subunit beta [K03043; EC 2.7.7.6]
- rpoC (ABSY19_11265): (GenBank) DNA-directed RNA polymerase subunit beta' [K03046; EC 2.7.7.6]
- rpoA (ABSY19_17035): (GenBank) DNA-directed RNA polymerase subunit alpha [K03040; EC 2.7.7.6]
- rpoZ (ABSY19_21660): (GenBank) DNA-directed RNA polymerase subunit omega [K03060; EC 2.7.7.6]

This pathway is RNA polymerase - Hydrogenophaga sp. ANAO-22.
KEGG pathway hyda03020
Class: Genetic Information Processing > Transcription
